Inositol phosphate metabolism - Achromobacter sp. HNDS-1
KEGG pathway achh00562
Organism: Achromobacter sp. HNDS-1 (Prokaryotes > Bacteria > Betaproteobacteria > Achromobacter)
Genes are placed on KEGG's reference pathway by orthology. The organism may not use every step.
Only part of this genome's gene assignments is listed here.
Class: Metabolism > Carbohydrate metabolism

Reactions:
  1-Phosphatidyl-D-myo-inositol => Inositol 1-phosphate. 1-Phosphatidyl-D-myo-inositol + H2O <=> Inositol 1-phosphate + 1,2-Diacyl-sn-glycerol (R03332, EC 3.1.4.3). Catalysed by phospholipase C: ABFG95_23595, ABFG95_26155.
  3-Oxopropanoate => Acetyl-CoA. 3-Oxopropanoate + CoA + NAD+ <=> Acetyl-CoA + CO2 + NADH + H+ (R00705, EC 1.2.1.18, 1.2.1.27). Catalysed by malonate-semialdehyde dehydrogenase (acetylating) / methylmalonate-semialdehyde dehydrogenase: ABFG95_11160.
  3-Oxopropanoate => Acetyl-CoA. 3-Oxopropanoate + CoA + NADP+ <=> Acetyl-CoA + CO2 + NADPH + H+ (R00706, EC 1.2.1.18). Catalysed by malonate-semialdehyde dehydrogenase (acetylating) / methylmalonate-semialdehyde dehydrogenase: ABFG95_11160.
  Glycerone phosphate => D-Glyceraldehyde 3-phosphate. D-Glyceraldehyde 3-phosphate <=> Glycerone phosphate (R01015, EC 5.3.1.1). Catalysed by triosephosphate isomerase (TIM): tpiA (ABFG95_20640).
